AGORA 1.03 Gemella haemolysans ATCC 10379: Fatty acid oxidation
Organism: Gemella haemolysans ATCC 10379
6 reactions and 1 gene.

- Acetyl-CoA + Butanoyl-CoA ⇌ 3-Oxohexanoyl-CoA + Coenzyme A in the cytosol. acetyl-CoA C-acyltransferase (butanoyl-CoA) (r) (EC 2.3.1.16, 2.3.1.9), encoded by g.2189.peg.1180 or g.2189.peg.1180.
- Acetyl-CoA + Hexanoyl-CoA (n-C6:0CoA) ⇌ 3-Oxooctanoyl-CoA + Coenzyme A in the cytosol. acetyl-CoA C-acyltransferase (hexanoyl-CoA) (r) (EC 2.3.1.9), encoded by g.2189.peg.1180.
- Acetyl-CoA + Octanoyl-CoA (n-C8:0CoA) ⇌ 3-Oxodecanoyl-CoA + Coenzyme A in the cytosol. acetyl-CoA C-acyltransferase (octanoyl-CoA) (r) (EC 2.3.1.16, 2.3.1.9), encoded by g.2189.peg.1180.
- Acetyl-CoA + Decanoyl-CoA (n-C10:0CoA) ⇌ 3-Oxododecanoyl-CoA + Coenzyme A in the cytosol. acetyl-CoA C-acyltransferase (decanoyl-CoA) (r) (EC 2.3.1.9), encoded by g.2189.peg.1180.
- Acetyl-CoA + Dodecanoyl-CoA (n-C12:0CoA) ⇌ 3-Oxotetradecanoyl-CoA + Coenzyme A in the cytosol. acetyl-CoA C-acyltransferase (dodecanoyl-CoA) (r) (EC 2.3.1.16, 2.3.1.9), encoded by g.2189.peg.1180.
- Acetyl-CoA + Tetradecanoyl-CoA (n-C14:0CoA) ⇌ 3-oxopalmitoyl-CoA(4-) + Coenzyme A in the cytosol. acetyl-CoA C-acyltransferase (tetradecanoyl-CoA) (r) (EC 2.3.1.155, 2.3.1.16, 2.3.1.9), encoded by g.2189.peg.1180.